Gut microbiome atlas model msp_0053: Pantothenate and CoA biosynthesis
Organism: [Eubacterium] siraeum (metagenomic species pangenome msp_0053)
11 reactions.
The model file names no subsystems; reactions are grouped by the subsystem or pathway that their identifiers have in BiGG, VMH, KEGG or MetaCyc, so a group may be only a fragment of its pathway.

reaction | equation | compartment | EC | gene rule | PMID
rxn00003: 2-Acetolactate pyruvate-lyase (carboxylating) | 2 Pyruvate + H+ => CO2 + ALCTT | cytosol | 2.2.1.6, 4.1.3.18 | - | -
rxn02186: 2,3-Dihydroxy-3-methylbutanoate:NADP+ oxidoreductase (isomerizing) | NADPH + H+ + ALCTT => NADP + 2,3-Dihydroxy-isovalerate | cytosol | 1.1.1.86 | - | -
rxn00898: 2,3-Dihydroxy-3-methylbutanoate hydro-lyase | 2,3-Dihydroxy-isovalerate => H2O + 3-Methyl-2-oxobutanoate | cytosol | 4.2.1.9 | - | -
rxn01790: (R)-Pantoate:NADP+ 2-oxidoreductase | NADPH + H+ + 2-Dehydropantoate => NADP + Pantoate | cytosol | 1.1.1.169 | - | -
rxn02128: ATP:pantothenate 4'-phosphotransferase | ATP + Pantetheine => ADP + Phosphopantetheine | cytosol | 2.7.1.33, 2.7.1.34 | - | -
rxn02175: ATP:pantetheine-4'-phosphate adenylyltransferase | ATP + Phosphopantetheine <=> PPi + Dephospho-CoA | cytosol | 2.7.7.3 | - | -
rxn00100: ATP:dephospho-CoA 3'-phosphotransferase | ATP + Dephospho-CoA => ADP + CoA | cytosol | 2.7.1.24 | - | -
rxn03047: ATP:pantothenate 4'-phosphotransferase | ATP + N-Pantothenoylcysteine <=> ADP + (R)-4'-Phosphopantothenoyl-L-cysteine | cytosol | 2.7.1.33 | - | -
rxn02341: N-[(R)-4'-Phosphopantothenoyl]-L-cysteine carboxy-lyase | H+ + (R)-4'-Phosphopantothenoyl-L-cysteine => CO2 + Phosphopantetheine | cytosol | 4.1.1.36 | - | -
rxn06023: CoA:apo-[acyl-carrier-protein] pantetheinephosphotransferase | CoA + apo-ACP => Adenosine 3-5-bisphosphate + ACP | cytosol | 2.7.8.7 | - | -
rxn12510: ATP:pantothenate 4'-phosphotransferase | ATP + PAN => ADP + 4-phosphopantothenate | cytosol | 2.7.1.33 | - | -